Caprolactam degradation in Escherichia coli O81 (strain ED1a)
Subsystem of Path2Models BMID000000141220, a genome-scale metabolic model of Escherichia coli O81 (strain ED1a). It holds 2 reactions and 4 genes.
The model assigns no subsystems; reactions are grouped by the KEGG pathway of their KEGG reaction, so a group may be only a fragment of its pathway. Arrows are two-way because the pipeline did not curate directions.

1. (S)-3-hydroxyacyl-CoA:NAD+ oxidoreductase (MNXR60328_i), EC 1.1.1.157, 1.1.1.35
   H(+) + NADH(2-) + 3-oxoadipyl-CoA(5-) <=> 3-hydroxyadipyl-CoA + NAD(+)  (intracellular)
   Genes: ECED1_2804 or ECED1_4548 or MetaCyc_GJCU_2835_MONOMER or MetaCyc_GJCU_4593_MONOMER

2. (3S)-3-hydroxyacyl-CoA hydro-lyase (MNXR60329_i), EC 4.2.1.17
   H2O + 2,3-didehydroadipoyl-CoA <=> 3-hydroxyadipyl-CoA  (intracellular)
   Genes: ECED1_2804 or ECED1_4548

Genes: ECED1_2804, ECED1_4548, MetaCyc_GJCU_2835_MONOMER, MetaCyc_GJCU_4593_MONOMER